One subsystem of . (ModelSEED/MicrobiomeNotebooks), a genome-scale metabolic model of Burkholderiales bacterium: 19 reactions and 21 genes.
The model file names no subsystems; reactions are grouped by the subsystem or pathway that their identifiers have in BiGG, VMH, KEGG or MetaCyc, so a group may be only a fragment of its pathway.

- 2-Oxoglutarate + N-Acetylornithine ⇌ L-Glutamate + 2-Acetamido-5-oxopentanoate in the cytosol. N2-Acetyl-L-ornithine:2-oxoglutarate aminotransferase (EC 2.6.1.11), encoded by NBHDLB_07590 or NBHDLB_07590.
- ATP + L-Glutamate → ADP + L-Glutamyl 5-phosphate in the cytosol. ATP:L-glutamate 5-phosphotransferase (EC 2.7.2.11), encoded by NBHDLB_01635.
- NADPH + H+ + L-Glutamyl 5-phosphate → NADP + Phosphate + L-Glutamate5-semialdehyde in the cytosol. L-glutamate-5-semialdehyde:NADP+ 5-oxidoreductase (phosphorylating) (EC 1.2.1.41), encoded by NBHDLB_05075.
- L-Glutamate5-semialdehyde → H2O + H+ + 1-Pyrroline-5-carboxylate in the cytosol. L-glutamate 5-semialdehyde dehydratase (spontaneous), no gene assigned.
- NADP + L-Proline ⇌ NADPH + 2 H+ + 1-Pyrroline-5-carboxylate in the cytosol. L-Proline:NADP+ 5-oxidoreductase (EC 1.5.1.2), encoded by NBHDLB_05825.
- NAD + L-Proline ⇌ NADH + 2 H+ + 1-Pyrroline-5-carboxylate in the cytosol. L-Proline:NAD+ 5-oxidoreductase (EC 1.5.1.2), encoded by NBHDLB_05825.
- Acetyl-CoA + L-Glutamate → CoA + H+ + N-Acetyl-L-glutamate in the cytosol. Acetyl-CoA:L-glutamate N-acetyltransferase (EC 2.3.1.1), encoded by NBHDLB_01535 or NBHDLB_08230 or NBHDLB_01915 or NBHDLB_04405 or NBHDLB_05050 or NBHDLB_07560 or NBHDLB_09435.
- L-Glutamate + N-Acetylornithine ⇌ Ornithine + N-Acetyl-L-glutamate in the cytosol. N2-Acetyl-L-ornithine:L-glutamate N-acetyltransferase (EC 2.3.1.35), encoded by NBHDLB_01535.
- H2O + N-Acetylornithine ⇌ Acetate + Ornithine in the cytosol. N2-Acetyl-L-ornithine amidohydrolase (EC 3.5.1.14, 3.5.1.16), encoded by NBHDLB_00345 or NBHDLB_10250.
- H2O + N-Acetyl-L-citrulline ⇌ Acetate + Citrulline in the cytosol. N-acetyl-L-citrulline amidohydrolase (EC 3.5.1.16), encoded by NBHDLB_00345 or NBHDLB_10250.
- Ornithine + Carbamoylphosphate → Phosphate + H+ + Citrulline in the cytosol. Carbamoyl-phosphate:L-ornithine carbamoyltransferase (EC 2.1.3.3), encoded by NBHDLB_07595 or NBHDLB_08765.
- Ornithine + H+ → CO2 + Putrescine in the cytosol. L-ornithine carboxy-lyase (putrescine-forming) (EC 4.1.1.17), no gene assigned.
- ATP + N-Acetyl-L-glutamate ⇌ ADP + n-acetylglutamyl-phosphate in the cytosol. ATP:N-acetyl-L-glutamate 5-phosphotransferase (EC 2.7.2.8), encoded by NBHDLB_00450 or NBHDLB_00450.
- NADPH + H+ + n-acetylglutamyl-phosphate → NADP + Phosphate + 2-Acetamido-5-oxopentanoate in the cytosol. N-acetyl-L-glutamate-5-semialdehyde:NADP+ 5-oxidoreductase (phosphrylating) (EC 1.2.1.38), encoded by NBHDLB_01235.
- H2O + N-Succinyl-L-glutamate ⇌ L-Glutamate + Succinate in the cytosol. N-succinyl-L-glutamate amidohydrolase (EC 3.5.1.96), encoded by NBHDLB_02730 or NBHDLB_02735.
- H2O + L-Arginine → Ornithine + Urea in the cytosol. L-Arginine amidinohydrolase (EC 3.5.3.1), encoded by NBHDLB_06095.
- H2O + Agmatine → Urea + Putrescine in the cytosol. Agmatine amidinohydrolase (EC 3.5.3.11), encoded by NBHDLB_06095.
- Phosphocreatine → Phosphate + Creatinine in the cytosol. rxn05129, no gene assigned.
- H2O + H+ + Creatinine ⇌ NH3 + N-Methylhydantoin in the cytosol. Creatinine iminohydrolase (EC 3.5.4.1, 3.5.4.21), encoded by NBHDLB_03090.

Genes: NBHDLB_01635, NBHDLB_01535, NBHDLB_08230, NBHDLB_01915, NBHDLB_04405, NBHDLB_05050, NBHDLB_07560, NBHDLB_09435, NBHDLB_03090, NBHDLB_07590, NBHDLB_00450, NBHDLB_06095, NBHDLB_05825, NBHDLB_00345, NBHDLB_10250, NBHDLB_02730, NBHDLB_02735, NBHDLB_05075, NBHDLB_01235, NBHDLB_07595, NBHDLB_08765

Subsystem: Arginine and proline metabolism